bin27.mdl (vicru93/Community-scale-metabolic-modelling-in-AD): Cofactor and Prosthetic Group Biosynthesis
Organism: an organism or community that the file does not name
8 reactions and 2 genes.
The model file names no subsystems; reactions are grouped by the subsystem or pathway that their identifiers have in BiGG, VMH, KEGG or MetaCyc, so a group may be only a fragment of its pathway.

reaction | equation | compartment | EC | gene rule | PMID
1-Deoxy-D-xylulose kinase | ATP + 1-Deoxy-D-xylulose -> ADP + H+ + 1-deoxy-D-xylulose5-phosphate | cytosol | 2.7.1.- | bin27.fa_assembly.RAST.CDS.1050_mRNA and bin27.fa_assembly.RAST.CDS.1050 | -
O-Succinylbenzoyl-CoA 1,4-dihydroxy-2-naphthoate-lyase | Succinylbenzoyl-CoA -> CoA + 1-4-Dihydroxy-2-naphthoate | cytosol | 4.1.3.36 | - | -
2-octaprenyl-6-methoxyphenol hydroxylase (anaerobic) | 2-Octaprenyl-6-methoxyphenol + 3 H2O + 2 ATP + NAD -> 2-Octaprenyl-6-methoxy-1,4-benzoquinol + NADH + 2 ADP + 2 Phosphate + 3 H+ | cytosol | - | - | -
2C-methyl-D-erythritol 2,4 cyclodiphosphate dehydratase | NADH + H+ + 2-C-methyl-D-erythritol2-4-cyclodiphosphate -> H2O + NAD + 1-Hydroxy-2-methyl-2-butenyl 4-diphosphate | cytosol | - | - | -
protoporphyrinogen oxidase (anaerobic) | 3 Fumarate + ProtoporphyrinogenIX -> 3 Succinate + Protoporphyrin | cytosol | 1.3.3.4 | - | -
S-adenosylmethione:2-demethylmenaquinone methyltransferase | S-Adenosyl-L-methionine + 2-Demethylmenaquinone 8 -> S-Adenosyl-homocysteine + H+ + Menaquinone 8 | cytosol | - | - | -
2-Octaprenyl-3-methyl-6-methoxy-1,4-benzoquinol hydroxylase (anaerobic) | 2-Octaprenyl3-methyl-6-methoxy- 1,4-benzoquinol + 3 H2O + 2 ATP + NAD -> NADH + 2 ADP + 2 Phosphate + 3 H+ + 2-Octaprenyl-3-methyl-5-hydroxy-6-methoxy-1,4-benzoquinol | cytosol | - | - | -
2-Octaprenylphenol hydroxylase (anaerobic) | 2-Octaprenylphenol + 3 H2O + 2 ATP + NAD -> 2-Octaprenyl-6-hydroxyphenol + NADH + 2 ADP + 2 Phosphate + 3 H+ | cytosol | - | - | -

Genes: bin27.fa_assembly.RAST.CDS.1050_mRNA, bin27.fa_assembly.RAST.CDS.1050